1199191.3 (emmamglass/PATHGENN): Biosynthesis of unsaturated fatty acids
Organism: Legionella pneumophila subsp. pneumophila str. Thunder Bay
3 reactions and 8 genes.
The model file names no subsystems; reactions are grouped by the subsystem or pathway that their identifiers have in BiGG, VMH, KEGG or MetaCyc, so a group may be only a fragment of its pathway.
Identifiers like xyk:GT347_26980 are KEGG genes, often of other species, which seem to stand in for this genome's matching genes.

1. rxn07573 (rxn07573_c), EC 1.1.1.-
   3-Oxostearoyl-CoA + NADPH + H+ ⇌ 3-Hydroxystearoyl-CoA + NADP  (cytosol)
   Genes: xyk:GT347_26980 or fll:EI427_03530 or lpn:lpg1395 or mcw:A8L33_07750 or mesq:C7H62_0378 or lpn:lpg2231 or aalg:AREALGSMS7_02895

2. rxn07725 (rxn07725_c), EC 4.2.1.-
   (6Z,9Z,12Z,15Z,18Z,21Z)-3-Hydroxytetracosahexa-6,9,12,15,18,21- enoyl-CoA ⇌ (2E,6Z,9Z,12Z,15Z,18Z,21Z)-Tetracosahepta-2,6,9,12,15,18,21-enoyl- CoA + H2O  (cytosol)
   Genes: lpn:lpg1596

3. rxn07741 (rxn07741_c), EC 4.2.1.-
   (6Z,9Z,12Z,15Z,18Z)-3-Hydroxytetracosapenta-6,9,12,15,18-enoyl-CoA ⇌ (2E,6Z,9Z,12Z,15Z,18Z)-Tetracosahexa-2,6,9,12,15,18-enoyl-CoA + H2O  (cytosol)
   Genes: lpn:lpg1596